One subsystem of Coprococcus_catus_GD/7_SEED_model (LuisSoares/MMinte), a genome-scale metabolic model of Pseudocoprococcus catus GD/7: 7 reactions and 16 genes.
The model file names no subsystems; reactions are grouped by the subsystem or pathway that their identifiers have in BiGG, VMH, KEGG or MetaCyc, so a group may be only a fragment of its pathway.

- Oxaloacetate + H+ -> CO2 + Pyruvate in the cytosol_0. oxaloacetate carboxy lyase pyruvate forming (EC 1.1.1.38, 1.1.1.40, 4.1.1.112), encoded by fig|717962.3.peg.1677 or fig|717962.3.peg.1676.
- 2 Cytochrome c3+ + L-Lactate <-> Pyruvate + 2 H+ + 2 Cytochrome c2+ in the cytosol_0. (S)-Lactate:ferricytochrome-c 2-oxidoreductase (EC 1.1.2.3), encoded by fig|717962.3.peg.2666 or fig|717962.3.peg.2703 or fig|717962.3.peg.1179 or RefSeq.717962.3.FP929038.CDS.1391613.1392566.fwd or fig|717962.3.peg.1671.
- ATP + Phosphate + Pyruvate <-> PPi + AMP + Phosphoenolpyruvate + 2 H+ in the cytosol_0. ATP pyruvate phosphate phosphotransferase (EC 2.7.9.1), encoded by fig|717962.3.peg.1929 or fig|717962.3.peg.1928.
- H2O + NAD + L-Lactaldehyde <-> NADH + 2 H+ + L-Lactate in the cytosol_0. (S)-lactaldehyde:NAD+ oxidoreductase (EC 1.2.1.-, 1.2.1.21, 1.2.1.22), encoded by fig|717962.3.peg.3294.
- L-Lactate <-> Formate + Acetaldehyde in the cytosol_0. S lactate acetaldehyde lyase formate forming (EC 4.1.2.36), encoded by RefSeq.717962.3.FP929038.CDS.2824143.2824394.fwd or fig|717962.3.peg.2671 or fig|717962.3.peg.1863.
- PPi + Acetate <-> Phosphate + Acetylphosphate in the cytosol_0. diphosphate acetate phosphotransferase (EC 2.7.2.12), encoded by fig|717962.3.peg.432 or RefSeq.717962.3.FP929038.CDS.654701.655645.rev.
- (R)-S-Lactoylglutathione <-> GSH + 2-Oxopropanal in the cytosol_0. S Lactoylglutathione methylglyoxal lyase isomerizing (EC 4.4.1.5), encoded by fig|717962.3.peg.2539.

Subsystem: Pyruvate metabolism